Isolated in Homo sapiens
Subsystem of ecModel_batch (SysBioChalmers/EnzymeConstrained_humanModels), a genome-scale metabolic model of Homo sapiens. It holds 20 reactions and 457 genes.
The model file names no subsystems; reactions are grouped by the subsystem or pathway that their identifiers have in BiGG, VMH, KEGG or MetaCyc, so a group may be only a fragment of its pathway.

1. HMR_9489, EC 3.1.3.17
   [phosphorylase A] + 4 H2O -> 2 [phosphorylase B] + 4 Pi  (cytosol)
   Genes: PHKA2 or PHKA1 or PHKB or PHKG2 or PHKG1 or CALM1

2. (arm)
   2 [phosphorylase B] + 4 ATP -> pmet_HMR_9488  (cytosol)
   Genes: PHKA2 or PHKA1 or PHKB or PHKG2 or PHKG1 or CALM1

3. HMR_9494, EC 3.1.3.53
   [myosin light chain]-phosphate + H2O -> m00190c + Pi  (cytosol)
   Genes: MYLK or MYLK2 or OBSL1 or MYLK3 or MYLK4

4. (arm)
   m00190c + ATP -> pmet_HMR_9493  (cytosol)
   Genes: MYLK or MYLK2 or OBSL1 or MYLK3 or MYLK4

5. HMR 9561
   H2O + retinyl palmitate -> palmitate + retinol  (extracellular)
   Genes: CLPS

6. (arm)
   cocaine + H2O -> pmet_HMR_8643  (cytosol)
   Genes: CES3 or CES2 or CES1

7. (No1)
   cocaine [endoplasmic reticulum] + H2O [endoplasmic reticulum] + 1.19577e-07 prot_O00748 [extracellular] -> benzoate [endoplasmic reticulum] + ecgonine-methyl ester [endoplasmic reticulum]
   Genes: CES2

8. (arm)
   hippurate + SAM -> pmet_HMR_9474  (cytosol)
   Genes: COMT or LRRC51

9. (arm)
   2 H2O + kinetensin -> pmet_HMR_9483  (extracellular)
   Genes: TPSD1 or TPSAB1 or TPSB2

10. (arm)
   [pyruvate dehydrogenase (acetyl transferring)]-phosphate + H2O -> pmet_HMR_9516  (cytosol)
   Genes: PDP1 or PDP2

11. (arm)
   [pyruvate dehydrogenase (acetyl transferring)] + ATP -> pmet_HMR_9517  (cytosol)
   Genes: PDK4 or PDK2 or PDK3 or PDK1

12. (arm)
   AKG + H+ + O2 + procollagen-L-lysine -> pmet_HMR_9553  (cytosol)
   Genes: PLOD1 or PLOD3 or PLOD2

13. (arm)
   H2O + lactose-6-phosphate -> pmet_HMR_9556  (extracellular)
   Genes: LCT or GLB1L or GLB1

14. (arm)
   gamma-glutamyl-beta-cyanoalanine + H2O -> pmet_HMR_9571  (extracellular)
   Genes: GGT5 or GGT1 or GGTLC2 or GGT7 or ENSG00000133475 or GGT6

15. (arm)
   glutamate + L-3-cyanoalanine -> pmet_HMR_9572  (extracellular)
   Genes: GGT5 or GGT1 or GGTLC2 or GGT7 or ENSG00000133475 or GGT6

16. (arm)
   [protein] + ATP -> pmet_HMR_9577  (cytosol)
   Genes: CAMKK1 or PRKAR2B or MAP3K14 or MAP3K9 or CDKL3 or MARK4 or CDKL5 or CAMK1G or CDK11A or DYRK4 or MAP4K3 or MAP4K5 or CLK1 or PRKCH or VRK2 or MAP2K3 or DAPK2 or TRIO or MAPK9 or EIF2AK2 or CDK14 or CAMK2B or RIOK2 or CDK17 or WNK1 or HIPK2 or PKN2 or MAP2K4 or SLK or PRKCQ or CDK13 or PRKCZ or ROCK1 or MAST4 or MAPK6 or TESK2 or CSNK2A2 or CAMK2A or MAP4K4 or RPS6KA2 or MYO3B or PRKACA or RPS6KA6 or SPEG or MARK2 or STK10 or MAP3K13 or NUAK1 or MARK3 or MAP2K7 or PAK3 or ARAF or MKNK1 or MOK or STK17B or ULK2 or MAP3K4 or MAST2 or EIF2AK1 or NLK or AURKA or MAPKAPK5 or IRAK3 or MAP3K20 or TRPM7 or MAP3K1 or MYO3A or SRPK1 or CDC7 or MAST3 or MKNK2 or MAPK1 or CDKL1 or VRK1 or RPS6KA5 or SGK2 or STK4 or CSNK2A1 or PAK5 or RIOK3 or PIM2 or CDK16 or STK24 or MAPK3 or SGK3 or RIPK2 or IKBKB or STK3 or MAP4K1 or DMPK or VRK3 or AURKC or DYRK1B or AKT2 or PRKD2 or MAST1 or CDK6 or PRKAG2 or LIMK1 or TGFBR1 or TESK1 or MAPK8 or BMPR1A or MAP3K8 or RPS6KB1 or PRKAR1A or MAP2K6 or MAPK10 or HIPK3 or CAMKK2 or MAK or MAPK14 or STK38 or CILK1 or PRP4K or TTK or CERT1 or CLK4 or CSNK1A1 or PRKAR2A or NEK11 or MAPKAPK3 or ACVR2B or NEK4 or ACVR1 or STK16 or PASK or STK25 or PRKD3 or AAK1 or MARK1 or AKT3 or CDK18 or NEK2 or RPS6KA1 or STK11 or SGK1 or NEK6 or NEK9 or MASTL or ACVR2A or CIT or PKN1 or CDK2 or ACVR1C or RIOK1 or GTF2F1 or STK35 or WNK4 or PRKCG or MAP2K2 or DYRK2 or PKMYT1 or EIF2AK4 or RIPK3 or PRKCSH or STK33 or PAK4 or MAP3K10 or PNCK or LATS1 or PRKAB2 or RAF1 or PRKAA1 or CDK8 or DSTYK or DCLK1 or CSNK1G2 or CDK7 or IRAK2 or CAMK1 or ROCK2 or ERN2 or STK26 or TAOK3 or SRPK2 or MAP3K7 or AMHR2 or CDK4 or ACVR1B or NEK3 or RPS6KC1 or CDK9 or PRPF4 or PIM1 or RIPK1 or NEK1 or MAP2K5 or ENSG00000137843 or CDK15 or PRKG2 or BMPR1B or BMP2K or CDKL2 or ACVRL1 or MAP3K12 or TSSK4 or ULK3 or PDPK1 or MINK1 or CSNK1D or MAPK4 or HUNK or AKT1 or PLK4 or MAP3K6 or PRKACB or DYRK3 or MAP3K21 or CDC42BPA or CAMK2D or PLK2 or MYLK4 or TLK2 or CASK or TAF1 or CAMK2G or PAK1 or ATM or CHEK1 or TAOK2 or LATS2 or CSNK1G3 or NEK7 or UHMK1 or CAMK4 or STK32B or PRKCA or LRRK1 or TNIK or CDK19 or TTN or CDK20 or MAPK13 or BUB1B or SMG1 or DYRK1A or BRAF or PINK1 or PSKH1 or KALRN or PKN3 or BRSK1 or TAOK1 or SIK3 or NEK8 or RPS6KA4 or PRKAA2 or TSSK3 or MAPKAPK2 or HIPK1 or STK36 or TGFBR2 or NUAK2 or PRKCI or SNRK or PRKCD or STK17A or CDK5 or FASTK or PRKACG or WNK2 or MELK or STK32C or ILK or WEE1 or MAPK7 or PRKCB or PLK1 or CDK12 or DAPK3 or ULK4 or MAP4K2 or PBK or MLKL or MAP2K1 or CSNK1G1 or STK32A or BUB1 or MAP3K2 or SIK2 or CDK1 or DCLK2 or PRKCE or CDC42BPG or EIF2AK3 or TP53RK or MOS or OXSR1 or MAP3K11 or PLK3 or BRSK2 or ATR or RPS6KB2 or CLK2 or ULK1 or RPS6KA3 or TSSK6 or ERN1 or GAK or AURKB or CLK3 or CSNK1A1L or PAK2 or MAP3K15 or MAPK15 or LMTK1 or LIMK2 or CAMK1D or RIPK4 or TBK1 or CHEK2 or PRKX or IRAK1 or PRKD1 or SRPK3 or CDK10 or MAPK11 or BCR or MAPK12 or PRKAR1B or SBK1 or LRRK2 or STK31 or PIK3R4 or WNK3 or DAPK1 or NEK5 or MAP3K5 or IRAK4 or PIM3 or TLK1 or STK39 or CDC42BPB or MAP3K3 or BMPR2 or WHR1 or CSNK2B or CDKL4 or STK38L or CHUK or CSNK1E or WEE2 or CDK11B or CDK3 or PRKDC

17. (arm)
   H2O + phosphoprotein -> pmet_HMR_9578  (cytosol)
   Genes: PPP5C or PHLPP2 or CTDP1 or PPP2R3A or PPP2R2C or DUSP13B or DUSP12 or PHLPP1 or SSH1 or PPM1F or CDKN3 or PPM1A or PPP2CB or PPP2R1A or PPP3CB or DUSP3 or PTPMT1 or DUSP16 or EPM2A or DUSP22 or PPP2CA or PPM1G or PPP6C or PPP1R3C or DUSP1 or DUSP4 or PPP3CC or RPAP2 or STYXL1 or DUSP9 or PPP1R1B or ILKAP or DUSP26 or PPP1R1A or PPP2R1B or PPM1B or DUSP5 or PPP3CA or DUSP6 or SSH2 or DUSP10 or DUSP11 or CTDSP1 or CTDSPL or DUSP15 or PPP4C or PPP2R2B or DUSP2 or DUSP23 or SSU72 or DUSP19 or PPM1K or DUSP7 or PPM1M or UBLCP1 or DUSP18 or ENSG00000167393 or PPM1D or PPP1CA or SSH3 or PPM1E or CTDSP2 or PPP1R2 or DUSP8 or PPP1CC or DUSP28 or DUSP21 or STYXL2 or PPP1CB or PPP3R1 or PPP2R2A or PGAM5

18. (No1)
   GTP [cytosol] + L-hydroxylysine [cytosol] + 0.00019984 prot_A2RU49 [extracellular] -> GDP [cytosol] + 5-Phosphonooxy-L-lysine [cytosol]
   Genes: HYKK

19. (No1)
   H2O [cytosol] + 5-Phosphonooxy-L-lysine [cytosol] + 0.00868056 prot_Q8IUZ5 [extracellular] -> 2-aminoadipate 6-semialdehyde [cytosol] + NH3 [cytosol] + Pi [cytosol]
   Genes: PHYKPL

20. (reversible) (No1)
   GDP [cytosol] + 5-Phosphonooxy-L-lysine [cytosol] + 2.52525e-06 prot_A2RU49 [extracellular] -> GTP [cytosol] + L-hydroxylysine [cytosol]
   Genes: HYKK